Flavonoid, isoflavonoid, and polyphenol metabolism in Streptococcus infantis SK1076
Subsystem of AGORA2 Streptococcus infantis SK1076, a genome-scale metabolic model of Streptococcus infantis SK1076, version 2.01. It holds 16 reactions and 15 genes.

1. S-Adenosyl-L-methionine:zymosterol C-methyltransferase
   S-Adenosyl-L-methionine + zymosterol <-> S-Adenosyl-L-homocysteine + Fecosterol + H+  (cytosol)
   Genes: WP_006150367.1 or HMPREF9967_RS05080

2. S-Adenosyl-L-methionine: Cycloartenol Methyltransferase
   S-Adenosyl-L-methionine + Cycloartenol <-> 24-Methylenecycloartanol + S-Adenosyl-L-homocysteine + H+  (cytosol)
   Genes: HMPREF9967_RS05080 or WP_006150367.1

3. hydroxycinnamoyl-CoA:anthocyanidin 3,5-diglucoside 5-O-glucoside-6-O-hydroxycinnamoyltransferase
   Caffeoyl-CoA + Pelargonidin 3,5-di-beta-D-glucoside <-> CoA + H+ + Pelargonidin 3-glucoside 5-caffeoylglucoside  (cytosol)
   Genes: HMPREF9967_RS07675

4. hydroxycinnamoyl-CoA:anthocyanidin 3,5-diglucoside 5-O-glucoside-6-O-hydroxycinnamoyltransferase
   Caffeoyl-CoA + Delphinidin 3,5-diglucoside <-> CoA + Delphinidin 3-glucoside 5-caffoyl-glucoside + H+  (cytosol)
   Genes: HMPREF9967_RS07675

5. hydroxycinnamoyl-CoA:anthocyanidin 3,5-diglucoside 5-O-glucoside-6-O-hydroxycinnamoyltransferase
   4-coumaroyl-CoA(4-) + Pelargonidin 3,5-di-beta-D-glucoside <-> Pelargonidin 3-O-beta-D-glucoside 5-O-(6-coumaroyl-beta-D-glucoside) + CoA  (cytosol)
   Genes: HMPREF9967_RS07675

6. hydroxycinnamoyl-CoA:anthocyanidin 3,5-diglucoside 5-O-glucoside-6-O-hydroxycinnamoyltransferase
   4-coumaroyl-CoA(4-) + Delphinidin 3,5-diglucoside <-> Delphinidin 3-O-beta-D-glucoside 5-O-(6-coumaroyl-beta-D-glucoside) + CoA  (cytosol)
   Genes: HMPREF9967_RS07675

7. hydroxycinnamoyl-CoA:anthocyanidin 3,5-diglucoside 5-O-glucoside-6-O-hydroxycinnamoyltransferase
   Caffeoyl-CoA + Cyanin <-> Cyanidin 3-glucoside 5-caffeoylglucoside + CoA + H+  (cytosol)
   Genes: HMPREF9967_RS07675

8. hydroxycinnamoyl-CoA:anthocyanidin 3,5-diglucoside 5-O-glucoside-6-O-hydroxycinnamoyltransferase
   4-coumaroyl-CoA(4-) + Cyanin <-> Cyanidin 3-O-beta-D-glucoside 5-O-(6-coumaroyl-beta-D-glucoside) + CoA  (cytosol)
   Genes: HMPREF9967_RS07675

9. 4-Methylumbelliferyl-acetate acylhydrolase
   4-Methylumbelliferyl acetate + H2O <-> Acetate + H+ + Hymecromone  (cytosol)
   Genes: WP_006150198.1

10. (R)-mandelate:NAD+ 2-oxidoreductase
   NAD+ + (R)-Mandelate <-> Benzoylformate + H+ + NADH  (cytosol)
   Genes: HMPREF9967_RS06860 or WP_006150470.1

11. (R)-(+)-Citronellal:NAD+ Oxidoreductase
   H2O + NAD+ + (R)-(+)-Citronellal <-> Citronellate + 2 H+ + NADH  (cytosol)
   Genes: HMPREF9967_RS06860 or WP_006150470.1

12. (S)-(-)-Citronellal:NAD+ Oxidoreductase
   H2O + NAD+ + (S)-3,7-Dimethyloct-6-enal <-> Citronellate + 2 H+ + NADH  (cytosol)
   Genes: WP_006150470.1 or HMPREF9967_RS06860

13. thiomorpholine-3-carboxylate:NADP+ 5,6-oxidoreductase
   NADP+ + Thiomorpholine 3-carboxylate <-> 3,4-Dehydrothiomorpholine-3-carboxylate + H+ + NADPH  (cytosol)
   Genes: WP_006150642.1 or WP_006150595.1 or WP_006150174.1

14. thiomorpholine-3-carboxylate:NAD+ 5,6-oxidoreductase
   NAD+ + Thiomorpholine 3-carboxylate <-> 3,4-Dehydrothiomorpholine-3-carboxylate + H+ + NADH  (cytosol)
   Genes: WP_006150174.1 or WP_006150595.1 or WP_006150642.1

15. violaxanthin-neoxanthin isomerase (epoxide-opening)
   Violaxanthin <-> Neoxanthin  (cytosol)
   Genes: HMPREF9967_RS02990 or WP_006151144.1 or WP_006150503.1 or WP_006149717.1 or WP_006150570.1 or WP_006150385.1

16. violaxanthin-neoxanthin isomerase (epoxide-opening)
   9-cis-Neoxanthin <-> 9-cis-Violaxanthin  (cytosol)
   Genes: WP_006151144.1 or HMPREF9967_RS02990 or WP_006150503.1 or WP_006149717.1 or WP_006150570.1 or WP_006150385.1

Genes: WP_006150367.1, HMPREF9967_RS05080, HMPREF9967_RS07675, WP_006150198.1, HMPREF9967_RS06860, WP_006150470.1, WP_006150642.1, WP_006150595.1, WP_006150174.1, HMPREF9967_RS02990, WP_006151144.1, WP_006150503.1, WP_006149717.1, WP_006150570.1, WP_006150385.1